One subsystem of Mus musculus (SchroederLabWSU/ecMMU1868-TPS), a genome-scale metabolic model of Mus musculus: 26 reactions and 10 genes.

- ATP + 6.32062 prot_Q3UWJ1 + Pantetheine => ADP + H+ + Pantetheine 4-Phosphate in the cytoplasm. ATP:pantetheine 4'-phosphotransferase (EC 2.7.1.33, 2.7.1.34), encoded by Pank3.
- AMP + 2 H+ + Pantetheine 4-Phosphate + 0.0103326 prot_A0A1W2P6R0 => Dephospho Coenzyme A + H2O in the cytoplasm. Pyrophasphatase (dephospho-CoA) (reversible) (EC 3.6.1.9), encoded by Enpp3.
- ATP + Dephospho Coenzyme A + 3.5501 prot_Q9DBL7 => ADP + CoA + H+ in the cytoplasm. Dephospho-CoA kinase (EC 2.7.1.24), encoded by Coasy.
- Dephospho Coenzyme A + H2O + 0.0066143 prot_A0A1W2P6R0 => AMP + 2 H+ + Pantetheine 4-Phosphate in the cytoplasm. Pyrophasphatase (dephospho-CoA) (EC 3.6.1.9), encoded by Enpp3.
- AMP + 2 H+ + Pantetheine 4-Phosphate + 2106.31 prot_A0A0R4J1Q7 => Dephospho Coenzyme A + H2O in the cytoplasm. Pyrophasphatase (dephospho-CoA) (reversible) (EC 3.6.1.9), encoded by Enpp1.
- Dephospho Coenzyme A + H2O + 2106.31 prot_A0A0R4J1Q7 => AMP + 2 H+ + Pantetheine 4-Phosphate in the cytoplasm. Pyrophasphatase (dephospho-CoA) (EC 3.6.1.9), encoded by Enpp1.
- ATP + H+ + Pantetheine 4-Phosphate + 3.5501 prot_Q9DBL7 => Dephospho Coenzyme A + Diphosphate in the cytoplasm. Pantetheine-phosphate adenylyltransferase (EC 2.7.7.3), encoded by Coasy.
- ATP + 0.220412 prot_V9GX56 + Pantetheine => ADP + H+ + Pantetheine 4-Phosphate in the cytoplasm. ATP:pantetheine 4'-phosphotransferase (EC 2.7.1.33, 2.7.1.34), encoded by Pank2.
- ATP + 0.0339941 prot_A0A494B9A0 + Pantetheine => ADP + H+ + Pantetheine 4-Phosphate in the cytoplasm. ATP:pantetheine 4'-phosphotransferase (EC 2.7.1.33, 2.7.1.34), encoded by Pank1.
- ATP + 3.64177 prot_F7B6K4 + Pantetheine => ADP + H+ + Pantetheine 4-Phosphate in the cytoplasm. ATP:pantetheine 4'-phosphotransferase (EC 2.7.1.33, 2.7.1.34), encoded by Pank4.
- Dephospho Coenzyme A [extracellular] + H2O [extracellular] + 0.915963 prot_standard [cytoplasm] => AMP [extracellular] + 2 H+ [extracellular] + Pantetheine 4-Phosphate [extracellular]. Pyrophasphatase (dephospho-CoA, extracellular) (EC 3.6.1.9), no gene assigned.
- H2O [extracellular] + Pantetheine 4-Phosphate [extracellular] + 0.915963 prot_standard [cytoplasm] => Orthophosphate [extracellular] + Pantetheine [extracellular]. Phosphatase, Extracellular (EC 3.1.3.-), no gene assigned.
- ATP + (R)-Pantothenate + 6.32062 prot_Q3UWJ1 => D-4-Phosphopantothenate + ADP + H+ in the cytoplasm. Pantothenate kinase (EC 2.7.1.33), encoded by Pank3.
- D-4-Phosphopantothenate + Cytidine-5'-Triphosphate + L-Cysteine + 3.23697 prot_Q8VDG5 => N-((R)-4-Phosphopantothenoyl)-L-Cysteine + Cytidine 5'-Monophosphate + H+ + Diphosphate in the cytoplasm. Phosphopantothenate-cysteine ligase (EC 6.3.2.5), encoded by Ppcs.
- N-((R)-4-Phosphopantothenoyl)-L-Cysteine + H+ + 22.677 prot_A0A1L1SQ26 => CO2 + Pantetheine 4-Phosphate in the cytoplasm. Phosphopantothenoylcysteine decarboxylase (EC 4.1.1.36), encoded by Ppcdc.
- D-4-Phosphopantothenate + ATP + L-Cysteine + 3.23697 prot_Q8VDG5 => N-((R)-4-Phosphopantothenoyl)-L-Cysteine + AMP + H+ + Diphosphate in the cytoplasm. 4'-Phosphopantothenate:L-cysteine ligase (EC 6.3.2.5), encoded by Ppcs.
- ATP + (R)-Pantothenate + 0.303141 prot_V9GX56 => D-4-Phosphopantothenate + ADP + H+ in the cytoplasm. Pantothenate kinase (EC 2.7.1.33), encoded by Pank2.
- ATP + (R)-Pantothenate + 0.0632518 prot_A0A494B9A0 => D-4-Phosphopantothenate + ADP + H+ in the cytoplasm. Pantothenate kinase (EC 2.7.1.33), encoded by Pank1.
- ATP + (R)-Pantothenate + 2.30762 prot_F7B6K4 => D-4-Phosphopantothenate + ADP + H+ in the cytoplasm. Pantothenate kinase (EC 2.7.1.33), encoded by Pank4.
- ATP [mitochondrion] + 6.32062 prot_Q3UWJ1 [cytoplasm] + Pantetheine [mitochondrion] => ADP [mitochondrion] + H+ [mitochondrion] + Pantetheine 4-Phosphate [mitochondrion]. ATP:pantothenate 4-phosphotransferase Pantothenate and CoA biosynthesis EC:2.7.1.33 (EC 2.7.1.34), encoded by Pank3.
- ATP [mitochondrion] + H+ [mitochondrion] + Pantetheine 4-Phosphate [mitochondrion] + 3.5501 prot_Q9DBL7 [cytoplasm] => Dephospho Coenzyme A [mitochondrion] + Diphosphate [mitochondrion]. Panthetheine phosphate adenylyltransferase (EC 2.7.7.3), encoded by Coasy.
- ATP [mitochondrion] + Dephospho Coenzyme A [mitochondrion] + 3.5501 prot_Q9DBL7 [cytoplasm] => ADP [mitochondrion] + CoA [mitochondrion] + H+ [mitochondrion]. Dephospho CoA kinase  mitochondrial (EC 2.7.1.24), encoded by Coasy.
- ATP [mitochondrion] + 0.220412 prot_V9GX56 [cytoplasm] + Pantetheine [mitochondrion] => ADP [mitochondrion] + H+ [mitochondrion] + Pantetheine 4-Phosphate [mitochondrion]. ATP:pantothenate 4-phosphotransferase Pantothenate and CoA biosynthesis EC:2.7.1.33 (EC 2.7.1.34), encoded by Pank2.
- ATP [mitochondrion] + 0.0339941 prot_A0A494B9A0 [cytoplasm] + Pantetheine [mitochondrion] => ADP [mitochondrion] + H+ [mitochondrion] + Pantetheine 4-Phosphate [mitochondrion]. ATP:pantothenate 4-phosphotransferase Pantothenate and CoA biosynthesis EC:2.7.1.33 (EC 2.7.1.34), encoded by Pank1.
- ATP [mitochondrion] + 3.64177 prot_F7B6K4 [cytoplasm] + Pantetheine [mitochondrion] => ADP [mitochondrion] + H+ [mitochondrion] + Pantetheine 4-Phosphate [mitochondrion]. ATP:pantothenate 4-phosphotransferase Pantothenate and CoA biosynthesis EC:2.7.1.33 (EC 2.7.1.34), encoded by Pank4.
- 3-Hydroxypropanoyl Coenzyme A [mitochondrion] + H2O [mitochondrion] + 0.0361257 prot_E0CX19 [cytoplasm] => 3-Hydroxypropionate [mitochondrion] + CoA [mitochondrion] + H+ [mitochondrion]. 3-hydroxyisobutyryl-Coenzyme A hydrolase (mitochondrial) (EC 3.1.2.4), encoded by Hibch.

Subsystem: CoA synthesis